AGORA2 Staphylococcus aureus subsp aureus VRS5: Butanoate metabolism
Organism: Staphylococcus aureus subsp aureus VRS5
5 reactions and 5 genes.

- (S)-2-Acetolactate + H+ -> (R)-Acetoin + CO2 in the cytosol. acetolactate decarboxylase (EC 4.1.1.5), encoded by MQI_RS17885 or MQI_RS15950. MetaNetX MNXR79588.
- (R)-Acetoin + CoA + NAD+ <-> Acetaldehyde + Acetyl-CoA + H+ + NADH in the cytosol. acetoin dehydrogenase complex (EC 2.3.1.190), no gene assigned. MetaNetX MNXR9077.
- R R 2 3 Butanediol + NAD+ <-> (R)-Acetoin + H+ + NADH in the cytosol. R R butanediol dehydrogenase (EC 1.1.1.4), encoded by MQI_RS05975. MetaNetX MNXR79587.
- crotonoyl-CoA(4-) + H+ + NADH <-> Butanoyl-CoA + NAD+ in the cytosol. acyl-CoA dehydrogenase (butanoyl-CoA) (EC 1.3.8.1), encoded by MQI_RS16320 or MQI_RS06220. MetaNetX MNXR410.
- H+ + trans-Hex-2-enoyl-CoA + NADH <-> Hexanoyl-CoA (n-C6:0CoA) + NAD+ in the cytosol. acyl-CoA dehydrogenase (hexanoyl-CoA) (EC 1.3.8.1), encoded by MQI_RS06220 or MQI_RS16320. MetaNetX MNXR413.

Genes: MQI_RS17885, MQI_RS15950, MQI_RS16320, MQI_RS06220, MQI_RS05975